Cardiolipin Biosynthesis CL(i-14:0/i-16:0/a-13:0/a-13:0) (SMP0062974, PW063933)

Organism: Homo sapiens
Category: Disease

Summary:
Cardiolipin (CL) is an important component of the inner mitochondrial membrane where it constitutes about 20% of the total lipid composition. It is essential for the optimal function of numerous enzymes that are involved in mitochondrial energy metabolism. (Wikipedia) Cardiolipin biosynthesis occurs mainly in the mitochondria, but there also exists an alternative synthesis route for CDP-diacylglycerol that takes place in the endoplasmic reticulum. This second route may supplement this pathway. All membrane-localized enzymes are coloured dark green in the image. First, dihydroxyacetone phosphate (or glycerone phosphate) from glycolysis is used by the cytosolic enzyme glycerol-3-phosphate dehydrogenase [NAD(+)] to synthesize sn-glycerol 3-phosphate. Second, the mitochondrial outer membrane enzyme glycerol-3-phosphate acyltransferase esterifies an acyl-group to the sn-1 position of sn-glycerol 3-phosphate to form 1-acyl-sn-glycerol 3-phosphate (lysophosphatidic acid or LPA). Third, the enzyme 1-acyl-sn-glycerol-3-phosphate acyltransferase converts LPA into phosphatidic acid (PA or 1,2-diacyl-sn-glycerol 3-phosphate) by esterifying an acyl-group to the sn-2 position of the glycerol backbone. PA is then transferred to the inner mitochondrial membrane to continue cardiolipin synthesis. Fourth, magnesium-dependent phosphatidate cytidylyltransferase catalyzes the conversion of PA into CDP-diacylglycerol. Fifth, CDP-diacylglycerol--glycerol-3-phosphate 3-phosphatidyltransferase synthesizes phosphatidylglycerophosphate (PGP). Sixth, phosphatidylglycerophosphatase and protein-tyrosine phosphatase dephosphorylates PGP to form phosphatidylglycerol (PG). Last, cardiolipin synthase catalyzes the synthesis of cardiolipin by transferring a phosphatidyl group from a second CDP-diacylglycerol to PG. It requires a divalent metal cation cofactor. Newly synthesized cardiolipins undergo remodeling, a process carried out by the enzyme tafazzin. A mutated tafazzin gene disrupts this post-synthetic remodeling and causes Barth syndrome (BTHS), an X-linked human disease (PMID: 16973164). BTHS patients seem to lack acyl specificity and consequently, many potential cardiolipin species can exist (PMID: 16226238).

Reactions and transport:
1. NADH + Dihydroxyacetone phosphate + Hydrogen Ion => NAD + Glycerol 3-phosphate; enzyme: Glycerol-3-phosphate dehydrogenase [NAD(+)], cytoplasmic (GPD1)
2. Isotetradecanoyl-CoA + Glycerol 3-phosphate => Coenzyme A + LPA(i-14:0/0:0); enzyme: Glycerol-3-phosphate acyltransferase 1, mitochondrial (GPAM)
3. LPA(i-14:0/0:0) + Isohexadecanoyl-CoA => Coenzyme A + PA(i-14:0/i-16:0); enzyme: 1-acyl-sn-glycerol-3-phosphate acyltransferase epsilon (AGPAT5)
4. Cytidine triphosphate + PA(i-14:0/i-16:0) => CDP-DG(i-14:0/i-16:0) + Pyrophosphate; enzyme: Phosphatidate cytidylyltransferase 2 (CDS2); EC 2.7.7.41
5. CDP-DG(i-14:0/i-16:0) + Glycerol 3-phosphate => Cytidine monophosphate + PGP(i-14:0/i-16:0); enzyme: CDP-diacylglycerol--glycerol-3-phosphate 3-phosphatidyltransferase, mitochondrial (PGS1); EC 2.7.8.5
6. Water + PGP(i-14:0/i-16:0) => PG(i-14:0/i-16:0) + Phosphate; enzyme: Phosphatidylglycerophosphatase and protein-tyrosine phosphatase 1 (PTPMT1)
7. PG(i-14:0/i-16:0) + CDP-DG(a-13:0/a-13:0) => Cytidine monophosphate + CL(i-14:0/i-16:0/a-13:0/a-13:0); enzyme: Cardiolipin synthase (CRLS1)

Linked pathways:
Glycolysis via Dihydroxyacetone phosphate

Proteins:
Phosphatidate cytidylyltransferase 2 (CDS2, O95674); Cardiolipin synthase (CRLS1, Q9UJA2); CDP-diacylglycerol--glycerol-3-phosphate 3-phosphatidyltransferase, mitochondrial (PGS1, Q32NB8); Glycerol-3-phosphate acyltransferase 1, mitochondrial (GPAM, Q9HCL2); Glycerol-3-phosphate dehydrogenase [NAD(+)], cytoplasmic (GPD1, P21695); Phosphatidylglycerophosphatase and protein-tyrosine phosphatase 1 (PTPMT1, Q8WUK0); 1-acyl-sn-glycerol-3-phosphate acyltransferase epsilon (AGPAT5, Q9NUQ2)

Metabolites:
CDP-DG(a-13:0/a-13:0); CDP-DG(i-14:0/i-16:0); CL(i-14:0/i-16:0/a-13:0/a-13:0); Coenzyme A; Cytidine monophosphate; Cytidine triphosphate; Dihydroxyacetone phosphate; Glycerol 3-phosphate; Hydrogen Ion; Isohexadecanoyl-CoA; Isotetradecanoyl-CoA; LPA(i-14:0/0:0); NAD; NADH; PA(i-14:0/i-16:0); PG(i-14:0/i-16:0); PGP(i-14:0/i-16:0); Phosphate; Pyrophosphate; Water

References:
PMID 16678169, PMID 21173190, PMID 22409430, PMID 18238778, PMID 16460752, PMID 24549054, PMID 7772607, PMID 14702039, PMID 17974005